A KEGG organism pathway
Organism: Leclercia sp. LSNIH3 (Prokaryotes > Bacteria > Enterobacteria > Leclercia)
The steps and any description are KEGG's general ones. This genome's genes are matched to them by orthology.

Reactions
* 5-Carboxy-2-pentenoyl-CoA => (3S)-3-Hydroxyadipyl-CoA. 5-Carboxy-2-pentenoyl-CoA + H2O <=> (3S)-3-Hydroxyadipyl-CoA (R06942, EC 4.2.1.17). Catalysed by enoyl-CoA hydratase: C3F35_22330; 3-hydroxyacyl-CoA dehydrogenase / enoyl-CoA hydratase / 3-hydroxybutyryl-CoA epimerase: fadJ (C3F35_18745); 3-hydroxyacyl-CoA dehydrogenase / enoyl-CoA hydratase / 3-hydroxybutyryl-CoA epimerase / enoyl-CoA isomerase: fadB (C3F35_12915).
* (3S)-3-Hydroxyadipyl-CoA => 3-Oxoadipyl-CoA. (3S)-3-Hydroxyadipyl-CoA + NAD+ <=> 3-Oxoadipyl-CoA + NADH + H+ (R06941, EC 1.1.1.35). Catalysed by 3-hydroxyacyl-CoA dehydrogenase / enoyl-CoA hydratase / 3-hydroxybutyryl-CoA epimerase: fadJ; 3-hydroxyacyl-CoA dehydrogenase / enoyl-CoA hydratase / 3-hydroxybutyryl-CoA epimerase / enoyl-CoA isomerase: fadB.

The pathway described above: Caprolactam degradation - Leclercia sp. LSNIH3
KEGG pathway leh00930
Class: Metabolism > Xenobiotics biodegradation and metabolism
